One subsystem of AGORA2 Salmonella enterica subsp enterica serovar Enteritidis str 596866 70, a genome-scale metabolic model of Salmonella enterica subsp enterica serovar Enteritidis str 596866 70, version 2.01: 11 reactions and 2 genes.

- 5-Aminosalicylic Acid (Mesalamine) + Acetyl-CoA -> N-Acetyl-5-Aminosalicylic Acid + CoA in the cytosol. 5-aminosalicylic acid acetylation, encoded by 910415.3.2621_48.peg.
- Chloramphenicol [periplasm] + H+ [cytosol] + NADPH [cytosol] <-> H2O [cytosol] + NADP+ [cytosol] + Nitrosochloramphenicol [periplasm]. Chloramphenicol Microbiota nitroreduction, periplasmatic, no gene assigned.
- 4 H+ [cytosol] + 0.5 O2 [cytosol] + Ubiquinol-8 [cytosol] -> H2O [cytosol] + 4 H+ [periplasm] + Ubiquinone-8 [cytosol]. Cytochrome Cbb3 oxidase (Ubiquinol), periplasmatic, no gene assigned.
- Clonazepam [periplasm] + 3 H+ [cytosol] + 3 NADPH [cytosol] <-> 7-Aminoclonazepam [periplasm] + 2 H2O [cytosol] + 3 NADP+ [cytosol]. Clonazepam Microbiota nitroreduction, periplasmatic, no gene assigned.
- 5-Fluorocytosine + H2O + H+ -> 5-Fluorouracil + Ammonium in the cytosol. Cytosine Deaminase (5-Fluorocytosine), encoded by 910415.3.1654.peg.
- ATP [cytosol] + H2O [cytosol] + potassium [periplasm] -> ADP [cytosol] + H+ [periplasm] + potassium [cytosol] + phosphate [cytosol]. H+/K+ Gastric/Non-Gastric P-ATPase And ABC ATPase, periplasmatic (EC 3.6.3.10, 3.6.3.12), no gene assigned.
- Acetyl-CoA + Isoniazid <-> N-Acetylisoniazid + CoA in the cytosol. 5-aminosalicylic acid acetylation, encoded by 910415.3.2621_48.peg.
- 3 H+ [periplasm] + 3 NADPH [cytosol] + Nitrazepam, Benzalin, Neozepam [periplasm] <-> 7-Amino Nitrozepam [periplasm] + 2 H2O [periplasm] + 3 NADP+ [cytosol]. Nitrazepam Microbiota nitroreduction, periplasmatic, no gene assigned.
- 2-Demethylmenaquinol 8 [cytosol] + selenate [periplasm] -> 2-Demethylmenaquinone 8 [cytosol] + H2O [periplasm] + selenite [periplasm]. Selenate reductase (2-demethylmenaquinone), periplasmatic, no gene assigned.
- Menaquinol 8 [cytosol] + selenate [periplasm] -> H2O [periplasm] + Menaquinone 8 [cytosol] + selenite [periplasm]. Selenate reductase (Menaquinol), periplasmatic, no gene assigned.
- 2 H+ [periplasm] + NADH [cytosol] + NADP+ [cytosol] -> 2 H+ [cytosol] + NAD+ [cytosol] + NADPH [cytosol]. NAD(P) transhydrogenase, periplasmatic (EC 1.6.1.1), no gene assigned.

Subsystem: Drug metabolism